Riboflavin metabolism in an organism or community that the file does not name
Subsystem of 2014_06_18_model (marichards/methanococcus), a genome-scale metabolic model of an organism or community that the file does not name. It holds 9 reactions and 4 genes.
The model file names no subsystems; reactions are grouped by the subsystem or pathway that their identifiers have in BiGG, VMH, KEGG or MetaCyc, so a group may be only a fragment of its pathway.

- NADP + 5-Amino-6-5-phosphoribitylaminouracil <=> H + NADPH + 5-Amino-6-5-phosphoribosylaminouracil in the cytosol. 5-amino-6-(5-phosphoribitylamino)uracil:NADP+ 1'-oxidoreductase (EC 1.1.1.193), encoded by mmp1348.
- D-Ribulose5-phosphate => H + Formate + 3-4-dihydroxy-2-butanone4-phosphate in the cytosol. 3,4-Dihydroxy-2-butanone 4-phosphate synthase (EC 4.1.99.12), encoded by mmp0183.
- 4-1-D-Ribitylamino-5-aminouracil + 3-4-dihydroxy-2-butanone4-phosphate <=> H + 2 H2O + Phosphate + 6-7-Dimethyl-8-1-D-ribityllumazine in the cytosol. 6,7-Dimethyl-8-(1-D-ribityl)lumazine:6,7-dimethyl-8-(1-D-ribityl) (EC 2.5.1.78), encoded by mmp0050.
- 2 6-7-Dimethyl-8-1-D-ribityllumazine => 4-1-D-Ribitylamino-5-aminouracil + Riboflavin in the cytosol. 6,7-Dimethyl-8-(1-D-ribityl)lumazine:6,7-dimethyl-8-(1-D-ribityl) (EC 2.5.1.9), encoded by mmp0180.
- Riboflavin + ATP => ADP + FMN in the cytosol. ATP:riboflavin 5'-phosphotransferase (EC 2.7.1.26), no gene assigned.
- ATP + FMN => PPi + FAD in the cytosol. ATP:FMN adenylyltransferase (EC 2.7.7.2), no gene assigned.
- 3 H2O + GTP => H + Formate + PPi + 2_5-Diamino-6-5'-phosphoribosylamino-4-pyrimidineone in the cytosol. GTP 7,8-8,9-dihydrolase (pyrophosphate-forming) (EC 3.5.4.25), encoded by mmp0183.
- H + H2O + 2_5-Diamino-6-5'-phosphoribosylamino-4-pyrimidineone => NH3 + 5-Amino-6-5-phosphoribosylaminouracil in the cytosol. 2,5-Diamino-6-hydroxy-4-(5-phosphoribosylamino)-pyrimidine (EC 3.5.4.26), encoded by mmp1348.
- H2O + 5-Amino-6-5-phosphoribitylaminouracil => H + Phosphate + 4-1-D-Ribitylamino-5-aminouracil in the cytosol. pyrimidine phosphatase (EC 3.1.3.-, 3.1.3.104), no gene assigned.